One subsystem of Lactobacillus sp. HMSC078F07 (Tjmoutinho/Lactobacillus), a genome-scale metabolic model of Lactobacillus sp. HMSC078F07: 3 reactions and 2 genes.
The model file names no subsystems; reactions are grouped by the subsystem or pathway that their identifiers have in BiGG, VMH, KEGG or MetaCyc, so a group may be only a fragment of its pathway.

reaction | equation | compartment | EC | gene rule | PMID
4-hydroxy-5-phenyltetrahydro-1,3-oxazin-2-one:NAD+ oxidoreductase | NAD + 4-Hydroxy-5-phenyltetrahydro-1,3-oxazin-2-one ⇌ NADH + H+ + 5-Phenyl-1,3-oxazinane-2,4-dione | cytosol | 1.1.1.1 | 1715181_._3_._peg_._1724 or 1715181_._3_._peg_._2802 | -
alcophosphamide:NAD+ oxidoreductase | NADH + H+ + Aldophosphamide ⇌ NAD + Alcophosphamide | cytosol | 1.1.1.1 | 1715181_._3_._peg_._1724 or 1715181_._3_._peg_._2802 | -
2-phenyl-1,3-propanediol monocarbamate:NAD+ oxidoreductase | NAD + 2-Phenyl-1,3-propanediol monocarbamate ⇌ NADH + H+ + 3-Carbamoyl-2-phenylpropionaldehyde | cytosol | 1.1.1.1 | 1715181_._3_._peg_._1724 or 1715181_._3_._peg_._2802 | -

Genes: 1715181_._3_._peg_._1724, 1715181_._3_._peg_._2802

Subsystem: Drug metabolism - cytochrome P450